# Arginine and proline metabolism - Escherichia coli O9 HS (commensal)
KEGG pathway ecx00330
Organism: Escherichia coli O9 HS (commensal) (Prokaryotes > Bacteria > Enterobacteria > Escherichia)
The steps and any description are KEGG's general ones. This genome's genes are matched to them by orthology.
Class: Metabolism > Amino acid metabolism

[GABA biosynthesis, prokaryotes, putrescine => GABA (module M00136, complete in this genome)]
1) Putrescine => gamma-L-Glutamylputrescine. ATP + L-Glutamate + Putrescine <=> ADP + Orthophosphate + gamma-L-Glutamylputrescine (R07414, EC 6.3.1.11). Catalysed by gamma-glutamylputrescine synthase: puuA (EcHS_A1412).
2) gamma-L-Glutamylputrescine => gamma-Glutamyl-gamma-aminobutyraldehyde. gamma-L-Glutamylputrescine + H2O + Oxygen <=> gamma-Glutamyl-gamma-aminobutyraldehyde + Ammonia + Hydrogen peroxide (R07415, EC 1.4.3.-). Catalysed by gamma-glutamylputrescine oxidase: puuB (EcHS_A1416).
3) gamma-Glutamyl-gamma-aminobutyraldehyde => 4-(L-gamma-Glutamylamino)butanoate. gamma-Glutamyl-gamma-aminobutyraldehyde + NAD+ + H2O <=> 4-(L-gamma-Glutamylamino)butanoate + NADH + H+ (R07417, EC 1.2.1.99). Catalysed by 4-(gamma-glutamylamino)butanal dehydrogenase: puuC (EcHS_A1415). Alternatively: gamma-Glutamyl-gamma-aminobutyraldehyde + NADP+ + H2O <=> 4-(L-gamma-Glutamylamino)butanoate + NADPH + H+ (R07418, EC 1.2.1.99). Catalysed by 4-(gamma-glutamylamino)butanal dehydrogenase: puuC.
4) 4-(L-gamma-Glutamylamino)butanoate => 4-Aminobutanoate. 4-(L-gamma-Glutamylamino)butanoate + H2O <=> 4-Aminobutanoate + L-Glutamate (R07419, EC 3.5.1.94). Catalysed by gamma-glutamyl-gamma-aminobutyrate hydrolase: puuD (EcHS_A1413).

[Arginine succinyltransferase pathway, arginine => glutamate (module M00879, complete in this genome)]
1) L-Arginine => N2-Succinyl-L-arginine. Succinyl-CoA + L-Arginine <=> CoA + N2-Succinyl-L-arginine (R00832, EC 2.3.1.109). Catalysed by arginine N-succinyltransferase: astA (EcHS_A1830).
2) N2-Succinyl-L-arginine => N2-Succinyl-L-ornithine. N2-Succinyl-L-arginine + 2 H2O <=> N2-Succinyl-L-ornithine + CO2 + 2 Ammonia (R04189, EC 3.5.3.23). Catalysed by succinylarginine dihydrolase: astB (EcHS_A1828).
3) N2-Succinyl-L-ornithine => N-Succinyl-L-glutamate 5-semialdehyde. N2-Succinyl-L-ornithine + 2-Oxoglutarate <=> N-Succinyl-L-glutamate 5-semialdehyde + L-Glutamate (R04217, EC 2.6.1.81). Catalysed by succinylornithine aminotransferase: astC (EcHS_A1831).
4) N-Succinyl-L-glutamate 5-semialdehyde => N-Succinyl-L-glutamate. N-Succinyl-L-glutamate 5-semialdehyde + NAD+ + H2O <=> N-Succinyl-L-glutamate + NADH + H+ (R05049, EC 1.2.1.71). Catalysed by succinylglutamic semialdehyde dehydrogenase: astD (EcHS_A1829).
5) N-Succinyl-L-glutamate => L-Glutamate. N-Succinyl-L-glutamate + H2O <=> L-Glutamate + Succinate (R00411, EC 3.5.1.96). Catalysed by succinylglutamate desuccinylase: astE (EcHS_A1827).

[Polyamine biosynthesis, arginine => agmatine => putrescine => spermidine (module M00133, complete in this genome)]
1) L-Arginine => Agmatine. L-Arginine <=> Agmatine + CO2 (R00566, EC 4.1.1.19). Catalysed by arginine decarboxylase: adiA (EcHS_A4358); arginine decarboxylase: speA (EcHS_A3096).
2) Agmatine => Putrescine. Agmatine + H2O <=> Putrescine + Urea (R01157, EC 3.5.3.11). Catalysed by agmatinase: speB (EcHS_A3095).
3) New starting compound: S-Adenosyl-L-methionine => S-Adenosylmethioninamine. S-Adenosyl-L-methionine + H+ <=> S-Adenosylmethioninamine + CO2 (R00178, EC 4.1.1.50). Catalysed by S-adenosylmethionine decarboxylase: speD (EcHS_A0124).
4) S-Adenosylmethioninamine + Putrescine => Spermidine. S-Adenosylmethioninamine + Putrescine <=> 5'-Methylthioadenosine + Spermidine (R01920, EC 2.5.1.16). Catalysed by spermidine synthase: speE (EcHS_A0125).

[Proline biosynthesis, glutamate => proline (module M00015, complete in this genome)]
1) L-Glutamate => L-Glutamyl 5-phosphate. ATP + L-Glutamate <=> ADP + L-Glutamyl 5-phosphate (R00239, EC 2.7.2.11). Catalysed by glutamate 5-kinase: proB (EcHS_A0269).
2) L-Glutamyl 5-phosphate => L-Glutamate 5-semialdehyde. L-Glutamate 5-semialdehyde + Orthophosphate + NADP+ <=> L-Glutamyl 5-phosphate + NADPH + H+ (R03313, EC 1.2.1.41). Catalysed by glutamate-5-semialdehyde dehydrogenase: proA (EcHS_A0270).
3) L-Glutamate 5-semialdehyde <=> (S)-1-Pyrroline-5-carboxylate. L-Glutamate 5-semialdehyde <=> (S)-1-Pyrroline-5-carboxylate + H2O (R03314). Non-enzymatic.
4) (S)-1-Pyrroline-5-carboxylate <=> L-Proline. L-Proline + NADP+ <=> (S)-1-Pyrroline-5-carboxylate + NADPH + H+ (R01251, EC 1.5.1.2). Catalysed by pyrroline-5-carboxylate reductase: proC (EcHS_A0454).

[Proline degradation, proline => glutamate (module M00970, complete in this genome)]
1) L-Proline => (S)-1-Pyrroline-5-carboxylate. L-Proline + Quinone <=> (S)-1-Pyrroline-5-carboxylate + Hydroquinone (R01253, EC 1.5.5.2). Catalysed by RHH-type transcriptional regulator, proline utilization regulon repressor / proline dehydrogenase / delta 1-pyrroline-5-carboxylate dehydrogenase: putA (EcHS_A1129).
2) (S)-1-Pyrroline-5-carboxylate <=> L-Glutamate 5-semialdehyde. L-Glutamate 5-semialdehyde <=> (S)-1-Pyrroline-5-carboxylate + H2O (R03314). Non-enzymatic.
3) L-Glutamate 5-semialdehyde => L-Glutamate. L-Glutamate 5-semialdehyde + NADP+ + H2O <=> L-Glutamate + NADPH + H+ (R13148, EC 1.2.1.88). Catalysed by RHH-type transcriptional regulator, proline utilization regulon repressor / proline dehydrogenase / delta 1-pyrroline-5-carboxylate dehydrogenase: putA.

[Further reactions]
* (S)-1-Pyrroline-5-carboxylate <=> L-Proline. L-Proline + NAD+ <=> (S)-1-Pyrroline-5-carboxylate + NADH + H+ (R01248, EC 1.5.1.2). Catalysed by pyrroline-5-carboxylate reductase: proC.
* L-Ornithine => Putrescine. L-Ornithine <=> Putrescine + CO2 (R00670, EC 4.1.1.17). Catalysed by ornithine decarboxylase: speC (EcHS_A3126).
* 4-Aminobutyraldehyde => 4-Aminobutanoate. 4-Aminobutyraldehyde + NAD+ + H2O <=> 4-Aminobutanoate + NADH + H+ (R02549, EC 1.2.1.19). Catalysed by aminobutyraldehyde dehydrogenase: ydcW (EcHS_A1528).
* Putrescine => N-Acetylputrescine. Acetyl-CoA + Putrescine <=> CoA + N-Acetylputrescine (R01154, EC 2.3.1.57). Catalysed by diamine N-acetyltransferase: speG (EcHS_A1657).
* Putrescine => 4-Aminobutyraldehyde. Putrescine + 2-Oxoglutarate <=> 4-Aminobutyraldehyde + L-Glutamate (R01155, EC 2.6.1.82). Catalysed by putrescine aminotransferase: ygjG (EcHS_A3255).
* Creatinine => N-Methylhydantoin. Creatinine + H2O <=> N-Methylhydantoin + Ammonia (R02922, EC 3.5.4.21). Catalysed by cytosine/creatinine deaminase: codA (EcHS_A0402).
* L-Glutamate 5-semialdehyde => L-Glutamate. L-Glutamate 5-semialdehyde + NAD+ + H2O <=> L-Glutamate + NADH + H+ (R00245, EC 1.2.1.88). Catalysed by RHH-type transcriptional regulator, proline utilization regulon repressor / proline dehydrogenase / delta 1-pyrroline-5-carboxylate dehydrogenase: putA.
* (S)-1-Pyrroline-5-carboxylate => L-Glutamate. (S)-1-Pyrroline-5-carboxylate + NAD+ + 2 H2O <=> L-Glutamate + NADH + H+ (R00707, EC 1.2.1.88). Catalysed by RHH-type transcriptional regulator, proline utilization regulon repressor / proline dehydrogenase / delta 1-pyrroline-5-carboxylate dehydrogenase: putA.
* L-1-Pyrroline-3-hydroxy-5-carboxylate => Hydroxyproline. Hydroxyproline + NAD+ <=> L-1-Pyrroline-3-hydroxy-5-carboxylate + NADH + H+ (R03291, EC 1.5.1.2). Catalysed by pyrroline-5-carboxylate reductase: proC.
* L-1-Pyrroline-3-hydroxy-5-carboxylate => Hydroxyproline. Hydroxyproline + NADP+ <=> L-1-Pyrroline-3-hydroxy-5-carboxylate + NADPH + H+ (R03293, EC 1.5.1.2). Catalysed by pyrroline-5-carboxylate reductase: proC.
* L-4-Hydroxyglutamate semialdehyde => L-erythro-4-Hydroxyglutamate. L-erythro-4-Hydroxyglutamate + NADH + H+ <=> L-4-Hydroxyglutamate semialdehyde + NAD+ + H2O (R05051, EC 1.2.1.88). Catalysed by RHH-type transcriptional regulator, proline utilization regulon repressor / proline dehydrogenase / delta 1-pyrroline-5-carboxylate dehydrogenase: putA.
* L-erythro-4-Hydroxyglutamate => (4R)-4-Hydroxy-2-oxoglutarate. L-erythro-4-Hydroxyglutamate + 2-Oxoglutarate <=> (4R)-4-Hydroxy-2-oxoglutarate + L-Glutamate (R05052, EC 2.6.1.1). Catalysed by aspartate aminotransferase: aspC (EcHS_A1036).
* L-1-Pyrroline-3-hydroxy-5-carboxylate => L-erythro-4-Hydroxyglutamate. L-1-Pyrroline-3-hydroxy-5-carboxylate + NAD+ + 2 H2O <=> L-erythro-4-Hydroxyglutamate + NADH + H+ (R04444, EC 1.2.1.88). Catalysed by RHH-type transcriptional regulator, proline utilization regulon repressor / proline dehydrogenase / delta 1-pyrroline-5-carboxylate dehydrogenase: putA.
* L-1-Pyrroline-3-hydroxy-5-carboxylate => L-erythro-4-Hydroxyglutamate. L-1-Pyrroline-3-hydroxy-5-carboxylate + NADP+ + 2 H2O <=> L-erythro-4-Hydroxyglutamate + NADPH + H+ (R04445, EC 1.2.1.88). Catalysed by RHH-type transcriptional regulator, proline utilization regulon repressor / proline dehydrogenase / delta 1-pyrroline-5-carboxylate dehydrogenase: putA.

[Compounds on the reference map, across all species]
Peptide; S-Adenosyl-L-methionine; Pyruvate; L-Glutamate; Glyoxylate; L-Arginine; L-Ornithine; Urea; Putrescine; L-Proline; Agmatine; Sarcosine; p-Coumaroyl-CoA; Creatine; Spermidine; 4-Aminobutanoate; Feruloyl-CoA; 5-Aminopentanoate; N-Carbamoylputrescine; L-Aspartate 4-semialdehyde; Nitric oxide; 4-Aminobutyraldehyde; Guanidinoacetate; Spermine; D-Proline; Creatinine; Homocarnosine; 1,3-Diaminopropane; 4-Guanidinobutanoate; N-Carbamoylsarcosine; 5-Amino-2-oxopentanoic acid; S-Adenosylmethioninamine; Hydroxyproline; L-Glutamate 5-semialdehyde; N-Acetyl-L-glutamate 5-semialdehyde; Nopaline; Phosphocreatine; N-Methylhydantoin; 4-Guanidinobutanal; N-Acetylputrescine; 4-Acetamidobutanoate; 4-Guanidinobutanamide; Phosphoguanidinoacetate; L-Glutamyl 5-phosphate; N2-Succinyl-L-arginine; Norspermidine; N2-Succinyl-L-ornithine; 1-Pyrroline-2-carboxylate; 5-Guanidino-2-oxopentanoate; (S)-1-Pyrroline-5-carboxylate; Octopine; L-1-Pyrroline-3-hydroxy-5-carboxylate; trans-3-Hydroxy-L-proline; N-Succinyl-L-glutamate; N-Succinyl-L-glutamate 5-semialdehyde; N(omega)-Hydroxyarginine; N4-Acetylaminobutanal; L-4-Hydroxyglutamate semialdehyde; L-Arginine phosphate; (4R)-4-Hydroxy-2-oxoglutarate; L-erythro-4-Hydroxyglutamate; Feruloylputrescine; gamma-L-Glutamylputrescine; gamma-Glutamyl-gamma-aminobutyraldehyde; 4-(L-gamma-Glutamylamino)butanoate; Carboxyspermidine; Carboxynorspermidine; p-Coumaroylputrescine; cis-3-Hydroxy-L-proline

[Modules complete in this genome]
* Polyamine biosynthesis, arginine => agmatine => putrescine => spermidine (M00133)
* GABA biosynthesis, prokaryotes, putrescine => GABA (M00136)
* Proline biosynthesis, glutamate => proline (M00015)
* Arginine succinyltransferase pathway, arginine => glutamate (M00879)
* Proline degradation, proline => glutamate (M00970)

[Related pathways]
* Citrate cycle (TCA cycle); Arginine biosynthesis; Alanine, aspartate and glutamate metabolism; Glycine, serine and threonine metabolism; Cysteine and methionine metabolism; Lysine degradation; beta-Alanine metabolism; D-Amino acid metabolism; Glutathione metabolism; Glyoxylate and dicarboxylate metabolism; Butanoate metabolism; Pantothenate and CoA biosynthesis
